# Galactose metabolism - Alteromonas australica DE170
KEGG pathway aaus00052
Organism: Alteromonas australica DE170 (Prokaryotes > Bacteria > other Gammaproteobacteria > Alteromonas)
Derived from the reference map by orthology, which does not show that the pathway is active here.
Class: Metabolism > Carbohydrate metabolism

Galactose degradation, Leloir pathway, galactose => alpha-D-glucose-1P (module M00632, complete in this genome):
Step 1: D-Galactose <=> alpha-D-Galactose (R10619, EC 5.1.3.3). Catalysed by aldose 1-epimerase: EP12_01105.
Step 2: alpha-D-Galactose => alpha-D-Galactose 1-phosphate. ATP + alpha-D-Galactose <=> ADP + alpha-D-Galactose 1-phosphate (R01092, EC 2.7.1.6). Catalysed by galactokinase: EP12_01115.
Step 3: alpha-D-Galactose 1-phosphate + UDP-glucose <=> UDP-alpha-D-galactose + D-Glucose 1-phosphate. UDP-glucose + alpha-D-Galactose 1-phosphate <=> D-Glucose 1-phosphate + UDP-alpha-D-galactose (R00955, EC 2.7.7.12). Catalysed by UDPglucose--hexose-1-phosphate uridylyltransferase: EP12_01110.
Step 4: UDP-alpha-D-galactose <=> UDP-glucose. UDP-glucose <=> UDP-alpha-D-galactose (R00291, EC 5.1.3.2). Catalysed by UDP-glucose 4-epimerase: EP12_04630.

Further reactions:
  D-Galactonate => 2-Dehydro-3-deoxy-D-galactonate. D-Galactonate <=> 2-Dehydro-3-deoxy-D-galactonate + H2O (R03033, EC 4.2.1.6). Catalysed by galactonate dehydratase: EP12_03475.
  D-Tagatose 6-phosphate <=> D-Tagatose 1,6-bisphosphate. D-Tagatose 6-phosphate + ATP <=> D-Tagatose 1,6-bisphosphate + ADP (R03236, EC 2.7.1.11). Catalysed by 6-phosphofructokinase 1: EP12_09950.
  D-Tagatose 6-phosphate <=> D-Tagatose 1,6-bisphosphate. CTP + D-Tagatose 6-phosphate <=> CDP + D-Tagatose 1,6-bisphosphate (R03237, EC 2.7.1.11). Catalysed by 6-phosphofructokinase 1: EP12_09950.
  D-Tagatose 6-phosphate <=> D-Tagatose 1,6-bisphosphate. UTP + D-Tagatose 6-phosphate <=> UDP + D-Tagatose 1,6-bisphosphate (R03238, EC 2.7.1.11). Catalysed by 6-phosphofructokinase 1: EP12_09950.
  D-Tagatose 6-phosphate <=> D-Tagatose 1,6-bisphosphate. ITP + D-Tagatose 6-phosphate <=> IDP + D-Tagatose 1,6-bisphosphate (R03239, EC 2.7.1.11). Catalysed by 6-phosphofructokinase 1: EP12_09950.
  Lactose => alpha-D-Glucose + D-Galactose. Lactose + H2O <=> alpha-D-Glucose + D-Galactose (R01678, EC 3.2.1.23). Catalysed by beta-galactosidase: EP12_16135.
  alpha-D-Glucose <=> alpha-D-Glucose 6-phosphate. ATP + alpha-D-Glucose <=> ADP + alpha-D-Glucose 6-phosphate (R01786, EC 2.7.1.2). Catalysed by glucokinase: glk (EP12_12175).
  Galactan => D-Galactose. Galactan + H2O <=> D-Galactose + Galactan (R01105, EC 3.2.1.23). Catalysed by beta-galactosidase: EP12_16135.
  alpha-D-Galactosyl-(1->3)-1D-myo-inositol <=> D-Galactose + myo-Inositol. alpha-D-Galactosyl-(1->3)-1D-myo-inositol + H2O <=> myo-Inositol + D-Galactose (R01194, EC 3.2.1.22). Catalysed by alpha-galactosidase: EP12_01205.
  Raffinose => Sucrose. Raffinose + H2O <=> D-Galactose + Sucrose (R01103, EC 3.2.1.22). Catalysed by alpha-galactosidase: EP12_01205.
  Melibiose => D-Galactose + D-Glucose. Melibiose + H2O <=> D-Galactose + D-Glucose (R01101, EC 3.2.1.22). Catalysed by alpha-galactosidase: EP12_01205.
  Stachyose => D-Galactose + Raffinose. Stachyose + H2O <=> Raffinose + D-Galactose (R03634, EC 3.2.1.22). Catalysed by alpha-galactosidase: EP12_01205.
  D-Gal alpha 1->6D-Gal alpha 1->6D-Glucose => Melibiose + D-Galactose. D-Gal alpha 1->6D-Gal alpha 1->6D-Glucose + H2O <=> D-Galactose + Melibiose (R05549, EC 3.2.1.22). Catalysed by alpha-galactosidase: EP12_01205.
  D-Glucose 1-phosphate <=> UDP-glucose. UTP + D-Glucose 1-phosphate <=> Diphosphate + UDP-glucose (R00289, EC 2.7.7.9). Catalysed by UTP--glucose-1-phosphate uridylyltransferase: EP12_04685.
  D-Glucose 1-phosphate <=> alpha-D-Glucose 6-phosphate (R00959, EC 5.4.2.2). Catalysed by phosphoglucomutase: EP12_07855.
  3-beta-D-Galactosyl-sn-glycerol <=> Glycerol + D-Galactose. 3-beta-D-Galactosyl-sn-glycerol + H2O <=> D-Galactose + Glycerol (R01104, EC 3.2.1.22). Catalysed by alpha-galactosidase: EP12_01205.
  Epimelibiose <=> D-Mannose + D-Galactose. Epimelibiose + H2O <=> D-Mannose + D-Galactose (R01329, EC 3.2.1.22). Catalysed by alpha-galactosidase: EP12_01205.
  Melibiitol <=> D-Sorbitol + D-Galactose. Melibiitol + H2O <=> D-Sorbitol + D-Galactose (R02926, EC 3.2.1.22). Catalysed by alpha-galactosidase: EP12_01205.

Modules complete in this genome:
  Galactose degradation, Leloir pathway, galactose => alpha-D-glucose-1P (M00632)
  UDP-Gal biosynthesis, Gal => UDP-Gal (M00554)
